Glycine and Serine Metabolism in Methylomonas koyamae
Subsystem of mko_bigg_model (xinlia/BuildGEM), a genome-scale metabolic model of Methylomonas koyamae. It holds 8 reactions.
The model file names no subsystems; reactions are grouped by the subsystem or pathway that their identifiers have in BiGG, VMH, KEGG or MetaCyc, so a group may be only a fragment of its pathway.

reaction | equation | compartment | EC | gene rule | PMID
Homoserine dehydrogenase  NADH   irreversible | L-Aspartate 4-semialdehyde + H+ + NADH -> L-Homoserine + NAD+ | cytosol | 1.1.1.3 | - | -
Glycerate kinase | ATP C10H12N5O13P3 + (R)-Glycerate -> D-Glycerate 2-phosphate + ADP C10H12N5O10P2 + H+ | cytosol | 2.7.1.165, 2.7.1.31 | - | -
Phosphoglycerate dehydrogenase | 3-Phospho-D-glycerate + NAD+ -> 3-Phosphohydroxypyruvate + H+ + NADH | cytosol | 1.1.1.95 | - | -
Phosphoserine transaminase | 3-Phosphohydroxypyruvate + L-Glutamate -> 2-Oxoglutarate + O-Phospho-L-serine | cytosol | 2.6.1.52 | - | -
Phosphoserine phosphatase (L-serine) | O-Phospho-L-serine + H2O -> Phosphate + L-Serine | cytosol | 3.1.3.3 | - | -
Glycine hydroxymethyltransferase, reversible | L-Serine + 5,6,7,8-Tetrahydrofolate -> 5,10-Methylenetetrahydrofolate + Glycine + H2O | cytosol | 2.1.2.1 | - | -
L-serine deaminase | L-Serine -> Ammonium + Pyruvate | cytosol | 4.3.1.15, 4.3.1.17, 4.3.1.19 | - | -
Alanine glyoxylate aminotransferase  irreversible | L-Alanine + Glyoxylate -> Glycine + Pyruvate | cytosol | 2.6.1.44 | - | -